Fatty acid degradation in Saccharomyces cerevisiae S288C
Subsystem of Model Exported from COBRA Toolbox (hongzhonglu/yeast_GEM_multi_omics_analysis), a genome-scale metabolic model of Saccharomyces cerevisiae S288C. It holds 51 reactions and 4 genes.

1. acetyl-CoA C-acetyltransferase
   2 acetyl-CoA <=> acetoacetyl-CoA + CoA  (cytoplasm)
   Genes: ERG10

2. acyl-CoA oxidase (hexadecanoyl-CoA)
   oxygen + palmitoyl-CoA => hexadec-2-enoyl-CoA + hydrogen peroxide  (cytoplasm)
   Genes: POX1

3. 2-enoyl-CoA hydratase (3-hydroxyhexadecanoyl-CoA)
   H2O + hexadec-2-enoyl-CoA => (S)-3-hydroxypalmitoyl-CoA  (cytoplasm)
   Genes: FOX2

4. 3-hydroxyacyl-CoA dehydrogenase (3-oxohexadecanoyl-CoA)
   (S)-3-hydroxypalmitoyl-CoA + NAD => 3-oxopalmitoyl-CoA + H+ + NADH  (cytoplasm)
   Genes: FOX2

5. acetyl-CoA C-acyltransferase (myristoyl-CoA)
   3-oxopalmitoyl-CoA + CoA => acetyl-CoA + myristoyl-CoA  (cytoplasm)
   Genes: POT1

6. acyl-CoA oxidase (tetradecanoyl-CoA)
   myristoyl-CoA + oxygen => hydrogen peroxide + trans-tetradec-2-enoyl-CoA  (cytoplasm)
   Genes: POX1

7. 2-enoyl-CoA hydratase (3-hydroxytetradecanoyl-CoA)
   H2O + trans-tetradec-2-enoyl-CoA => (S)-3-hydroxytetradecanoyl-CoA  (cytoplasm)
   Genes: FOX2

8. 3-hydroxyacyl-CoA dehydrogenase (3-oxotetradecanoyl-CoA)
   (S)-3-hydroxytetradecanoyl-CoA + NAD => 3-oxotetradecanoyl-CoA + H+ + NADH  (cytoplasm)
   Genes: FOX2

9. acetyl-CoA C-acyltransferase (lauroyl-CoA)
   3-oxotetradecanoyl-CoA + CoA => acetyl-CoA + lauroyl-CoA  (cytoplasm)
   Genes: POT1

10. acyl-CoA oxidase (dodecanoyl-CoA)
   lauroyl-CoA + oxygen => hydrogen peroxide + trans-dodec-2-enoyl-CoA  (cytoplasm)
   Genes: POX1

11. 2-enoyl-CoA hydratase (3-hydroxydodecanoyl-CoA)
   H2O + trans-dodec-2-enoyl-CoA => (R)-3-hydroxylauroyl-CoA  (cytoplasm)
   Genes: FOX2

12. 3-hydroxyacyl-CoA dehydrogenase (3-oxododecanoyl-CoA)
   (R)-3-hydroxylauroyl-CoA + NAD => 3-oxolauroyl-CoA + H+ + NADH  (cytoplasm)
   Genes: FOX2

13. acetyl-CoA C-acyltransferase (decanoyl-CoA)
   3-oxolauroyl-CoA + CoA => acetyl-CoA + decanoyl-CoA  (cytoplasm)
   Genes: POT1

14. acyl-CoA oxidase (decanoyl-CoA)
   decanoyl-CoA + oxygen => hydrogen peroxide + trans-dec-2-enoyl-CoA  (cytoplasm)
   Genes: POX1

15. 2-enoyl-CoA hydratase (3-hydroxydecanoyl-CoA)
   H2O + trans-dec-2-enoyl-CoA => (R)-3-hydroxydecanoyl-CoA  (cytoplasm)
   Genes: FOX2

16. 3-hydroxyacyl-CoA dehydrogenase (3-oxodecanoyl-CoA)
   (R)-3-hydroxydecanoyl-CoA + NAD => 3-oxodecanoyl-CoA + H+ + NADH  (cytoplasm)
   Genes: FOX2

17. acetyl-CoA C-acyltransferase (octanoyl-CoA)
   3-oxodecanoyl-CoA + CoA => acetyl-CoA + octanoyl-CoA  (cytoplasm)
   Genes: POT1

18. acyl-CoA oxidase (octanoyl-CoA)
   octanoyl-CoA + oxygen => hydrogen peroxide + trans-oct-2-enoyl-CoA  (cytoplasm)
   Genes: POX1

19. 2-enoyl-CoA hydratase (3-hydroxyoctanoyl-CoA)
   4 H+ + H2O + trans-oct-2-enoyl-CoA => (R)-3-hydroxyoctanoyl-CoA  (cytoplasm)
   Genes: FOX2
   Note: MetaNetX ID curated (PR #220) | model.S(608,950) curated (PR #222)

20. 3-hydroxyacyl-CoA dehydrogenase (3-oxooctanoyl-CoA)
   NAD + (R)-3-hydroxyoctanoyl-CoA => H+ + NADH + 3-oxooctanoyl-CoA  (cytoplasm)
   Genes: FOX2

21. acetyl-CoA C-acyltransferase (hexanoyl-CoA)
   CoA + 3-oxooctanoyl-CoA => acetyl-CoA + hexanoyl-CoA  (cytoplasm)
   Genes: POT1

22. acyl-CoA oxidase (hexanoyl-CoA)
   oxygen + hexanoyl-CoA => hydrogen peroxide + trans-hex-2-enoyl-CoA  (cytoplasm)
   Genes: POX1
   Note: MetaNetX ID curated (PR #220)

23. 2-enoyl-CoA hydratase (3-hydroxyhexanoyl-CoA)
   H2O + trans-hex-2-enoyl-CoA => (R)-3-hydroxyhexanoyl-CoA  (cytoplasm)
   Genes: FOX2

24. 3-hydroxyacyl-CoA dehydrogenase (3-oxohexanoyl-CoA)
   NAD + (R)-3-hydroxyhexanoyl-CoA => H+ + NADH + 3-oxohexanoyl-CoA  (cytoplasm)
   Genes: FOX2

25. acetyl-CoA C-acyltransferase (butanoyl-CoA)
   CoA + 3-oxohexanoyl-CoA => acetyl-CoA + butanoyl-CoA  (cytoplasm)
   Genes: POT1

26. acyl-CoA oxidase (butanoyl-CoA)
   oxygen + butanoyl-CoA => hydrogen peroxide + but-2-enoyl-CoA  (cytoplasm)
   Genes: POX1
   Note: MetaNetX ID curated (PR #220)

27. 2-enoyl-CoA hydratase (3-hydroxybutanoyl-CoA)
   H2O + but-2-enoyl-CoA => 4 H+ + (R)-3-hydroxybutanoyl-CoA  (cytoplasm)
   Genes: FOX2
   Note: model.S(608,948) curated (PR #222)

28. 3-hydroxyacyl-CoA dehydrogenase (3-oxobutanoyl-CoA)
   NAD + (R)-3-hydroxybutanoyl-CoA => H+ + NADH + acetoacetyl-CoA  (cytoplasm)
   Genes: FOX2

29. acetyl-CoA C-acyltransferase (acetyl-CoA)
   CoA + acetoacetyl-CoA => 2 acetyl-CoA  (cytoplasm)
   Genes: POT1

30. 2-enoyl-CoA hydratase (3-hydroxyoctadecanoyl-CoA)
   H2O + trans-octadec-2-enoyl-CoA => 3-hydroxyoctadecanoyl-CoA  (cytoplasm)
   Genes: FOX2

31. 3-hydroxyacyl-CoA dehydrogenase (3-oxooctadecanoyl-CoA)
   3-hydroxyoctadecanoyl-CoA + NAD => 3-oxooctadecanoyl-CoA + H+ + NADH  (cytoplasm)
   Genes: FOX2

32. 2-enoyl-CoA hydratase (3-hydroxyhexacosanoyl-CoA)
   H2O + trans-hexacos-2-enoyl-CoA => (S)-3-hydroxyhexacosanoyl-CoA  (cytoplasm)
   Genes: FOX2

33. 3-hydroxyacyl-CoA dehydrogenase (3-oxohexacosanoyl-CoA)
   (S)-3-hydroxyhexacosanoyl-CoA + NAD => 3-oxohexacosanoyl-CoA + H+ + NADH  (cytoplasm)
   Genes: FOX2

34. 2-enoyl-CoA hydratase (3-hydroxyicosanoyl-CoA)
   H2O + trans-icos-2-enoyl-CoA => (R)-3-hydroxyicosanoyl-CoA  (cytoplasm)
   Genes: FOX2

35. 3-hydroxyacyl-CoA dehydrogenase (3-oxoicosanoyl-CoA)
   NAD + (R)-3-hydroxyicosanoyl-CoA => H+ + NADH + 3-oxoicosanoyl-CoA  (cytoplasm)
   Genes: FOX2

36. 2-enoyl-CoA hydratase (3-hydroxydocosanoyl-CoA)
   H2O + trans-docos-2-enoyl-CoA => (R)-3-hydroxydocosanoyl-CoA  (cytoplasm)
   Genes: FOX2

37. 3-hydroxyacyl-CoA dehydrogenase (3-oxodocosanoyl-CoA)
   NAD + (R)-3-hydroxydocosanoyl-CoA => H+ + NADH + 3-oxodocosanoyl-CoA  (cytoplasm)
   Genes: FOX2

38. 2-enoyl-CoA hydratase (3-hydroxytetracosanoyl-CoA)
   H2O + trans-tetracos-2-enoyl-CoA => (R)-3-hydroxytetracosanoyl-CoA  (cytoplasm)
   Genes: FOX2
   Note: MetaNetX ID curated (PR #220)

39. 3-hydroxyacyl-CoA dehydrogenase (3-oxotetracosanoyl-CoA)
   NAD + (R)-3-hydroxytetracosanoyl-CoA => H+ + NADH + 3-oxotetracosanoyl-CoA  (cytoplasm)
   Genes: FOX2

40. 2-enoyl-CoA hydratase (3-hydroxy-cis-hexadec-9-enoyl-CoA)
   H2O + trans-2,cis-9-hexadecadienoyl-CoA => (R)-3-hydroxy-cis-hexadec-9-enoyl-CoA  (cytoplasm)
   Genes: FOX2

41. 3-hydroxyacyl-CoA dehydrogenase (3-oxo-cis-hexadec-9-enoyl-CoA)
   NAD + (R)-3-hydroxy-cis-hexadec-9-enoyl-CoA => H+ + NADH + 3-oxo-cis-hexadec-9-enoyl-CoA  (cytoplasm)
   Genes: FOX2

42. 2-enoyl-CoA hydratase (3-hydroxy-cis-tetradec-7-enoyl-CoA)
   H2O + trans-2,cis-7-tetradecadienoyl-CoA => (R)-3-hydroxy-cis-tetradec-7-enoyl-CoA  (cytoplasm)
   Genes: FOX2

43. 3-hydroxyacyl-CoA dehydrogenase (3-oxo-cis-tetradec-7-enoyl-CoA)
   NAD + (R)-3-hydroxy-cis-tetradec-7-enoyl-CoA => H+ + NADH + 3-oxo-cis-tetradec-7-enoyl-CoA  (cytoplasm)
   Genes: FOX2

44. 2-enoyl-CoA hydratase (3-hydroxy-cis-dodec-5-enoyl-CoA)
   H2O + trans-2,cis-5-dodecadienoyl-CoA => (R)-3-hydroxy-cis-dodec-5-enoyl-CoA  (cytoplasm)
   Genes: FOX2

45. 3-hydroxyacyl-CoA dehydrogenase (3-oxo-cis-dodec-5-enoyl-CoA)
   NAD + (R)-3-hydroxy-cis-dodec-5-enoyl-CoA => H+ + NADH + 3-oxo-cis-dodec-5-enoyl-CoA  (cytoplasm)
   Genes: FOX2

46. 2-enoyl-CoA hydratase (3-hydroxy-cis-octadec-9-enoyl-CoA)
   4 H+ + H2O + trans-2,cis-9-octadecadienoyl-CoA => (R)-3-hydroxy-cis-octadec-9-enoyl-CoA  (cytoplasm)
   Genes: FOX2
   Note: model.S(608,957) curated (PR #222)

47. 3-hydroxyacyl-CoA dehydrogenase (3-oxo-cis-octadec-9-enoyl-CoA)
   NAD + (R)-3-hydroxy-cis-octadec-9-enoyl-CoA => H+ + NADH + 3-oxo-cis-octadec-9-enoyl-CoA  (cytoplasm)
   Genes: FOX2

48. 2-enoyl-CoA hydratase (3-hydroxy-cis-hexadec-7-enoyl-CoA)
   H2O + trans-2,cis-7-hexadecadienoyl-CoA => (R)-3-hydroxy-cis-hexadec-7-enoyl-CoA  (cytoplasm)
   Genes: FOX2

49. 3-hydroxyacyl-CoA dehydrogenase (3-oxo-cis-hexadec-7-enoyl-CoA)
   NAD + (R)-3-hydroxy-cis-hexadec-7-enoyl-CoA => H+ + NADH + 3-oxo-cis-hexadec-7-enoyl-CoA  (cytoplasm)
   Genes: FOX2

50. 2-enoyl-CoA hydratase (3-hydroxy-cis-tetradec-5-enoyl-CoA)
   H2O + trans-2,cis-5-tetradecadienoyl-CoA => (R)-3-hydroxy-cis-tetradec-5-enoyl-CoA  (cytoplasm)
   Genes: FOX2

51. 3-hydroxyacyl-CoA dehydrogenase (3-oxo-cis-tetradec-5-enoyl-CoA)
   NAD + (R)-3-hydroxy-cis-tetradec-5-enoyl-CoA => H+ + NADH + 3-oxo-cis-tetradec-5-enoyl-CoA  (cytoplasm)
   Genes: FOX2